One subsystem of eiAC560 (shakyawar/SupplMaterial_PhD), a genome-scale metabolic model of Leishmania major strain Friedlin: 4 reactions.
The model file names no subsystems; reactions are grouped by the subsystem or pathway that their identifiers have in BiGG, VMH, KEGG or MetaCyc, so a group may be only a fragment of its pathway.

1. Fatty acyl ACP hydrolase, EC 3.1.2.14
   Octadecanoyl ACP n C180ACP + H2O ⇌ octadecanoate n C180 + acyl carrier protein + H  (cytoplasm)

2. Fatty acyl ACP hydrolase, EC 3.1.2.14
   H2O + Octadecenoyl ACP n C181ACP ⇌ octadecenoate n C181 + acyl carrier protein + H  (cytoplasm)

3. Fatty acyl ACP hydrolase, EC 3.1.2.14
   H2O + Octadecynoyl ACP n C182ACP ⇌ acyl carrier protein + octadecdienoate n C182 + H  (cytoplasm)

4. Malonyl CoA ACP transacylase  mitochondrial, EC 2.3.1.39
   Malonyl CoA + acyl carrier protein ⇌ CoA + Malonyl acyl carrier protein  (mitochondrion)

Subsystem: Fatty Acid Metabolism